Lactobacillus plantarum strain Nizo2485 (Tjmoutinho/Lactobacillus), a genome-scale metabolic model of Lactiplantibacillus plantarum: subsystems with one or two reactions
The model file names no subsystems; reactions are grouped by the subsystem or pathway that their identifiers have in BiGG, VMH, KEGG or MetaCyc, so a group may be only a fragment of its pathway.

Biosynthesis of siderophore group nonribosomal peptides
1. Isochorismate pyruvate-hydrolase (rxn02177_c), EC 3.3.2.1
   H2O + Isochorismate -> Pyruvate + 2,3-Dihydroxy-2,3-dihydrobenzoate  (cytosol)
   Genes: 1590_._204_._peg_._416

Limonene and pinene degradation
1. trans-2-Methyl-5-isopropylhexa-2,5-dienal dehydrogenase (rxn04271_c), EC 1.2.1.-
   H2O + NAD + trans-2-Methyl-5-isopropylhexa-2,5-dienal <-> NADH + 2 H+ + trans-2-Methyl-5-isopropylhexa-2,5-dienoic acid  (cytosol)
   Genes: 1590_._204_._peg_._3065
2. cis-2-Methyl-5-isopropylhexa-2,5-dienal dehydrogenase (rxn04270_c), EC 1.2.1.-
   H2O + NAD + cis-2-Methyl-5-isopropylhexa-2,5-dienal <-> NADH + 2 H+ + cis-2-Methyl-5-isopropylhexa-2,5-dienoic acid  (cytosol)
   Genes: 1590_._204_._peg_._3065

S-adenosyl-L-methionine cycle I
1. S-ribosylhomocysteine lyase (rxn05958_c), EC 4.4.1.21
   S-Ribosylhomocysteine -> Homocysteine + 4-5-dihydroxy-2-3-pentanedione  (cytosol)
   Genes: 1590_._204_._peg_._2157

superpathway of purines degradation in plants
1. Guanosine aminohydrolase (rxn01547_c), EC 3.5.4.15
   H2O + H+ + Guanosine <-> NH3 + Xanthosine  (cytosol)
   Genes: 1590_._204_._peg_._3078

homospermidine biosynthesis
1. Spermidine:putrescine 4-aminobutyltransferase (propane-1,3-diamine-forming) (rxn01405_c), EC 2.5.1.44, 2.5.1.45
   Putrescine + Spermidine <-> 1,3-Propanediamine + Homospermidine  (cytosol)
   Genes: 1590_._204_._peg_._3015

(aminomethyl)phosphonate degradation
1. diphosphate phosphohydrolase (rxn00001_c), EC 3.6.1.1
   H2O + PPi -> 2 Phosphate + H+  (cytosol)
   Genes: 1590_._204_._peg_._259

Tropane, piperidine and pyridine alkaloid biosynthesis
1. Putrescine:putrescine 4-aminobutyltransferase (ammonia-forming) (rxn00015_c), EC 2.5.1.44
   2 Putrescine <-> NH3 + Homospermidine  (cytosol)
   Genes: 1590_._204_._peg_._3015

Ascorbate and aldarate metabolism
1. galactarate hydro-lyase (5-dehydro-4-deoxy-D-glucarate-forming) (rxn03887_c), EC 4.2.1.42
   D-Mucic acid -> H2O + 5-Dehydro-4-deoxy-D-glucarate  (cytosol)
   Genes: 1590_._204_._peg_._3155 or 1590_._204_._peg_._3158
2. rxn07493 (rxn07493_c), EC 2.7.7.-, 2.7.7.69
   Phosphate + H+ + GDP-L-galactose <-> GDP + L-Galactose 1-phosphate  (cytosol)
   Genes: 1590_._204_._peg_._227

pyruvate fermentation to opines
1. N-(D-1-carboxyethyl)-beta-alanine:NAD+ oxidoreductase (beta-alanine-forming) (rxn00655_c), EC 1.5.1.26
   H2O + NAD + beta-Alanopine <-> NADH + Pyruvate + H+ + beta-Alanine  (cytosol)
   Genes: 1590_._204_._peg_._231

L-proline biosynthesis II (from arginine)
1. L-Citrulline N5-carbamoyldihydrolase (rxn00465_c), EC 3.5.1.20
   H2O + 2 H+ + Citrulline <-> CO2 + NH3 + Ornithine  (cytosol)
   Genes: 1590_._204_._peg_._1416 or 1590_._204_._peg_._1541 or 1590_._204_._peg_._2459 or 1590_._204_._peg_._3064

poly(ribitol phosphate) wall teichoic acid biosynthesis I (B. subtilis)
1. UDP-N-acetyl-D-mannosamine:N-acetyl-beta-D-glucosaminyldiphosphoundecaprenol beta-1,4-N-acetylmannosaminyltransferase (rxn03852_c), EC 2.4.1.187
   UDP-N-acetyl-D-mannosamine + Undecaprenyl diphospho N-acetyl-glucosamine <-> UDP + N-Acetyl-beta-D-mannosaminyl-1,4-N-acetyl-D- glucosaminyldiphosphoundecaprenol  (cytosol)
   Genes: 1590_._204_._peg_._985

fructan biosynthesis
1. sucrose:sucrose 1'-beta-D-fructosyltransferase (rxn00012_c), EC 2.4.1.99
   2 Sucrose <-> D-Glucose + 1F-beta-D-Fructosylsucrose  (cytosol)
   Genes: 1590_._204_._peg_._1201 or 1590_._204_._peg_._986

glycerol degradation I
1. glycerol transport in/out via diffusion reversible (rxn05581_c)
   Glycerol [cytosol] <-> Glycerol [extracellular]
   Genes: 1590_._204_._peg_._1126 or 1590_._204_._peg_._1468 or 1590_._204_._peg_._2372 or 1590_._204_._peg_._2425 or 1590_._204_._peg_._3143

citrate lyase activation
1. ATP:3'-dephospho-CoA 5-triphosphoribosyltransferase (rxn09320_c), EC 2.4.2.52, 2.7.8.25
   ATP + Dephospho-CoA <-> Adenine + 2'-(5''-triphosphoribosyl)-3'-dephospho-CoA  (cytosol)
   Genes: 1590_._204_._peg_._2610

Clavulanic acid biosynthesis
1. rxn03762 (rxn03762_c), EC 2.5.1.66
   L-Arginine + Glyceraldehyde3-phosphate <-> Phosphate + H+ + L-N2-(2-Carboxyethyl)arginine  (cytosol)
   Genes: 1590_._204_._peg_._2622 or 1590_._204_._peg_._760

Synthesis and degradation of ketone bodies
1. acetyl-CoA:acetoacetyl-CoA C-acetyltransferase (thioester-hydrolysing, carboxymethyl-forming) (rxn01454_c), EC 2.3.3.10, 4.1.3.5
   H2O + Acetyl-CoA + Acetoacetyl-CoA -> CoA + H+ + HMG-CoA  (cytosol)
   Genes: 1590_._204_._peg_._64

Arachidonic acid metabolism
1. Glutathione: 15-HPETE oxidoreductase (rxn04841_c), EC 1.11.1.9
   2 GSH + 15(S)-HPETE <-> H2O + Oxidized glutathione + 15(S)-HETE  (cytosol)
   Genes: 1590_._204_._peg_._2327
2. Glutathione: 5-HPETE oxidoreductase (rxn04840_c), EC 1.11.1.9
   2 GSH + 5(S)-HPETE <-> H2O + Oxidized glutathione + 5-HETE  (cytosol)
   Genes: 1590_._204_._peg_._2327

Ether lipid metabolism
1. rxn07261 (rxn07261_c), EC 2.7.8.1
   CMP + 2 H+ + Plasmenylethanolamine <-> CDPethanolamine + 1-Alkenyl-2-acylglycerol  (cytosol)
   Genes: 1590_._204_._peg_._3245
2. CDPethanolamine:1-alkyl-2-acylglycerol ethanolaminephosphotransferase (rxn07100_c), EC 2.7.8.1
   CDPethanolamine + 1-Alkyl-2-acylglycerol <-> CMP + 2 H+ + 1-Alkyl-2-acylglycerophosphoethanolamine  (cytosol)
   Genes: 1590_._204_._peg_._3245

Lipoic acid metabolism
1. ATP:lipoate adenylyltransferase (rxn07584_c), EC 2.7.7.63
   ATP + Lipoate <-> PPi + Lipoyl-AMP  (cytosol)
   Genes: 1590_._204_._peg_._2936 or 1590_._204_._peg_._3009

succinoglycan biosynthesis
1. UDP galactose:undecaprenyl-phosphate galactose phosphotransferase (rxn01119_c), EC 2.7.8.6
   UDP-galactose + Undecaprenylphosphate <-> UMP + alpha-D-Galactosyl-diphosphoundecaprenol  (cytosol)
   Genes: 1590_._204_._peg_._3188 or 1590_._204_._peg_._3322

Polycyclic aromatic hydrocarbon degradation
1. rxn03921 (rxn03921_c), EC 1.2.1.-
   H2O + NAD + 1-Hydroxy-2-naphthaldehyde <-> NADH + 2 H+ + 1-Hydroxy-2-naphthoate  (cytosol)
   Genes: 1590_._204_._peg_._3065
2. 2-formylbenzoate:NAD+ oxidoreductase (rxn03915_c), EC 1.2.1.78
   H2O + NAD + o-Formylbenzoic acid <-> NADH + 2 H+ + Phthalate  (cytosol)
   Genes: 1590_._204_._peg_._3065

Chloroalkane and chloroalkene degradation
1. trans-3-Chloro-2-propene-1-ol:NAD+ oxidoreductase (rxn14054_c), EC 1.1.1.1
   NAD + trans-3-Chloro-2-propene-1-ol <-> NADH + H+ + 3-Chloroallyl aldehyde  (cytosol)
   Genes: 1590_._204_._peg_._1080 or 1590_._204_._peg_._1650 or 1590_._204_._peg_._2749 or 1590_._204_._peg_._2900 or 1590_._204_._peg_._413
2. cis-3-Chloro-2-propene-1-ol:NAD+ oxidoreductase (rxn14089_c), EC 1.1.1.1
   NAD + cis-3-Chloro-2-propene-1-ol <-> NADH + H+ + cis-3-Chloroallyl aldehyde  (cytosol)
   Genes: 1590_._204_._peg_._1080 or 1590_._204_._peg_._1650 or 1590_._204_._peg_._2749 or 1590_._204_._peg_._2900 or 1590_._204_._peg_._413

Flavone and flavonol biosynthesis
1. S-Adenosyl-L-methionine:5,7,4'-trihydroxyflavone 4'-O-methyltransferase (rxn02548_c), EC 2.1.1.75
   S-Adenosyl-L-methionine + Apigenin <-> S-Adenosyl-homocysteine + H+ + Acacetin  (cytosol)
   Genes: 1590_._204_._peg_._1326 or 1590_._204_._peg_._381

Butanoate metabolism
1. (R)-Acetoin racemase (rxn02115_c), EC 5.1.2.4
   ACTN <-> (S)-Acetoin  (cytosol)
   Genes: 1590_._204_._peg_._1545 or 1590_._204_._peg_._447

rubber biosynthesis
1. Farnesyl diphosphate:Isopentenyl diphosphate farnesyl cistransferase (rxn03843_c), EC 2.5.1.-
   Isopentenyldiphosphate + Farnesyldiphosphate -> PPi + H+ + trans,trans,cis-Geranylgeranyl diphosphate  (cytosol)
   Genes: 1590_._204_._peg_._78

Nitrogen metabolism
1. nitrite:NADP+ oxidoreductase (rxn00572_c), EC 1.7.1.2, 1.7.1.3
   H2O + NADP + Nitrite <-> NADPH + H+ + Nitrate  (cytosol)
   Genes: 1590_._204_._peg_._837

sophoraflavanone G biosynthesis
1. dimethylallyl-diphosphate:leachianone-G 2''-dimethylallyltransferase (rxn14090_c), EC 2.5.1.71
   DMAPP + Leachianone G <-> PPi + H+ + Sophoraflavanone G  (cytosol)
   Genes: 1590_._204_._peg_._486

galactitol degradation
1. galactitol-1-phosphate:NAD+ oxidoreductase (rxn03489_c), EC 1.1.1.251
   NAD + Galactitol 1-phosphate <-> NADH + L-Tagatose 6-phosphate  (cytosol)
   Genes: 1590_._204_._peg_._1551

glycerol degradation V
1. Phosphoenolpyruvate:glycerone phosphotransferase (rxn00745_c), EC 2.7.1.121
   Phosphoenolpyruvate + Glycerone <-> Pyruvate + Glycerone-phosphate  (cytosol)
   Genes: 1590_._204_._peg_._2373 or 1590_._204_._peg_._2373 or 1590_._204_._peg_._2374 or (1590_._204_._peg_._2375 or 1590_._204_._peg_._2376)

Fatty Acid Degradation
1. primary_alcohol:NAD+ oxidoreductase (rxn05871_c), EC 1.1.1.1, 1.1.1.71
   NAD + 1-Alcohol <-> NADH + H+ + RCHO  (cytosol)
   Genes: 1590_._204_._peg_._1080 or 1590_._204_._peg_._1650 or 1590_._204_._peg_._2749 or 1590_._204_._peg_._2900 or 1590_._204_._peg_._413
2. Acetyl-CoA:acetyl-CoA C-acetyltransferase (rxn00178_c), EC 2.3.1.9
   2 Acetyl-CoA -> CoA + Acetoacetyl-CoA  (cytosol)

heterolactic fermentation
1. rxn11040 (rxn11040_c), EC 1.1.1.343, 1.1.1.44
   NAD + 6-Phospho-D-gluconate <-> NADH + CO2 + D-Ribulose5-phosphate  (cytosol)
   Genes: 1590_._204_._peg_._3206 or 1590_._204_._peg_._520

ATP biosynthesis
1. F(1)-ATPase (rxn10042_c), EC 3.6.3.14, 7.1.2.2
   ADP [cytosol] + Phosphate [cytosol] + 4 H+ [extracellular] <-> H2O [cytosol] + ATP [cytosol] + 3 H+ [cytosol]
   Genes: 1590_._204_._peg_._2618 and 1590_._204_._peg_._2619 and 1590_._204_._peg_._2620 and 1590_._204_._peg_._2621

D-Alanine metabolism
1. alanine racemase (rxn00283_c), EC 5.1.1.1
   L-Alanine <-> D-Alanine  (cytosol)
   Genes: 1590_._204_._peg_._772 or 1590_._204_._peg_._534
2. D-AlanineD-Alanine ligase (ADP-forming) (rxn00851_c), EC 6.3.2.4
   ATP + 2 D-Alanine -> ADP + Phosphate + H+ + Ala-Ala  (cytosol)

Citrate cycle (TCA cycle)
1. (S)-malate hydro-lyase (fumarate-forming) (rxn00799_c), EC 4.2.1.2
   L-Malate <-> H2O + Fumarate  (cytosol)
   Genes: 1590_._204_._peg_._3088

Lipopolysaccharide biosynthesis
1. CTP:3-deoxy-D-manno-octulosonate cytidylyltransferase (rxn02405_c), EC 2.7.7.38
   CTP + KDO -> PPi + H+ + CMP-KDO  (cytosol)
   Genes: 1590_._204_._peg_._79

superpathway of methylglyoxal degradation
1. D-lactate dehydrogenase (rxn08783_c), EC 1.1.-.-, 1.1.2.4, 1.1.5.-
   D-Lactate + Ubiquinone-8 -> Pyruvate + Ubiquinol-8  (cytosol)
   Genes: 1590_._204_._peg_._2068 or 1590_._204_._peg_._72

aerobic respiration I (cytochrome c)
1. dihydronicotinamide adenine dinucleotide-coenzyme Q reductase (rxn08975_c), EC 1.6.5.2, 1.6.5.3, 1.6.5.9
   NADH + H+ + Ubiquinone-8 -> NAD + Ubiquinol-8  (cytosol)
   Genes: 1590_._204_._peg_._1063

dibenzothiophene desulfurization
1. 2'-hydroxybiphenyl-2-sulfinate sulfohydrolase (rxn05060_c), EC 3.13.1.3
   H2O + 2'-Hydroxybiphenyl-2-sulfinate <-> Sulfite + 2-Biphenylol  (cytosol)
   Genes: 1590_._204_._peg_._1617 or 1590_._204_._peg_._2351 or 1590_._204_._peg_._2354 or 1590_._204_._peg_._2369

lactose degradation II
1. 3-Ketolactose galactohydrolase (rxn03273_c), EC 3.2.1.23
   H2O + 3-Ketolactose <-> beta-D-Glucose + 3-Keto-beta-D-galactose  (cytosol)
   Genes: 1590_._204_._peg_._1367 or 1590_._204_._peg_._1494

Carotenoid biosynthesis
1. violaxanthin-neoxanthin isomerase (epoxide-opening) (rxn04757_c), EC 5.3.99.9
   Violaxanthin <-> Neoxanthin  (cytosol)
   Genes: 1590_._204_._peg_._1330 or 1590_._204_._peg_._1348 or 1590_._204_._peg_._939
2. violaxanthin-neoxanthin isomerase (epoxide-opening) (rxn04760_c), EC 5.3.99.9
   9'-cis-Neoxanthin <-> 9-cis-Violaxanthin  (cytosol)
   Genes: 1590_._204_._peg_._1330 or 1590_._204_._peg_._1348 or 1590_._204_._peg_._939

Cyanoamino acid metabolism
1. (Z)-phenylacetaldehyde-oxime hydro-lyase (rxn07454_c), EC 4.99.1.7
   (Z)-Phenylacetaldehyde oxime <-> H2O + Benzyl cyanide  (cytosol)
   Genes: 1590_._204_._peg_._772

ophiobolin F biosynthesis
1. geranylgeranyl-diphosphate:isopentenyl-diphosphate transtransferase (rxn05287_c), EC 2.5.1.81
   Isopentenyldiphosphate + Geranylgeranyl diphosphate -> PPi + H+ + pendp  (cytosol)
   Genes: (1590_._204_._peg_._1903 or 1590_._204_._peg_._3105) or 1590_._204_._peg_._1902

Metabolism of xenobiotics by cytochrome P450
1. Trichloroethanol:NAD+ oxidoreductase (rxn04908_c), EC 1.1.1.1
   NADH + H+ + Chloral hydrate <-> H2O + NAD + Trichloroethanol  (cytosol)
   Genes: 1590_._204_._peg_._1080 or 1590_._204_._peg_._1650 or 1590_._204_._peg_._2749 or 1590_._204_._peg_._2900 or 1590_._204_._peg_._413

Glycosphingolipid biosynthesis - ganglio series
1. CMP-N-acetylneuraminate:alpha-N-acetylneuraminyl-2,3-beta-D-galactoside alpha-2,8-N-acetylneuraminyltransferase (rxn06735_c), EC 2.4.99.8
   CMP-N-acetylneuraminate + GM3 <-> CMP + H+ + GD3  (cytosol)
   Genes: 1590_._204_._peg_._465
2. D-Galactosyl-N-acetyl-D-galactosaminyl-(N-acetylneuraminyl)-D- galactosyl-D-glucosylceramide galactohydrolase (rxn11612_c), EC 3.2.1.23
   H2O + GM1 <-> Galactose + GM2  (cytosol)
   Genes: 1590_._204_._peg_._1367 or 1590_._204_._peg_._1494

Benzoate degradation
1. 4-Carboxymuconolactone carboxy-lyase (rxn02483_c), EC 4.1.1.44
   H+ + 4-Carboxymuconolactone -> CO2 + 3-oxoadipate-enol-lactone  (cytosol)
   Genes: 1590_._204_._peg_._1249
2. 4-hydroxybenzoate,NADPH:oxygen oxidoreductase (1-hydroxylating, decarboxylating) (rxn00963_c), EC 1.14.13.64
   H2O + NADP + CO2 + Quinol -> NADPH + O2 + 2 H+ + 4-Hydroxybenzoate  (cytosol)

L-methionine salvage from L-homocysteine
1. S-methylmethionine homocysteine transmethylase (rxn08703_c), EC 2.1.1.10
   Homocysteine + S-Methyl-L-methionine <-> 2 L-Methionine + H+  (cytosol)
   Genes: 1590_._204_._peg_._1171

Zeatin biosynthesis
1. 2-Isopentenyl-diphosphate:ATP delta2-isopentenyltransferase (rxn07841_c), EC 2.5.1.-, 2.5.1.112
   ATP + DMAPP <-> PPi + H+ + Isopentenyl-ATP  (cytosol)
   Genes: 1590_._204_._peg_._866
2. 2-Isopentenyl-diphosphate:ADP delta2-isopentenyltransferase (rxn07842_c), EC 2.5.1.-, 2.5.1.112
   ADP + DMAPP <-> PPi + H+ + Isopentenyl-ADP  (cytosol)
   Genes: 1590_._204_._peg_._866

L-lysine biosynthesis V
1. rxn04658 (rxn04658_c), EC 1.2.1.-
   NADPH + H+ + N2-Acetyl-L-aminoadipyl-delta-phosphate -> NADP + Phosphate + N2-Acetyl-L-aminoadipate semialdehyde  (cytosol)
   Genes: 1590_._204_._peg_._3065

Sesquiterpenoid and triterpenoid biosynthesis
1. (2E,6E)-farnesyl-diphosphate lyase [(3E,6E)-alpha-farnesene-forming] (rxn14294_c), EC 4.2.3.46
   Farnesyldiphosphate <-> PPi + H+ + alpha-Farnesene  (cytosol)
   Genes: 1590_._204_._peg_._92

Drug metabolism - other enzymes
1. 5-fluorouridine monophosphate:diphosphate phospho-alpha-D-ribosyl-transferase (rxn11759_c), EC 2.4.2.10
   PRPP + 5-FU <-> PPi + 5-Fluorouridine monophosphate  (cytosol)
   Genes: 1590_._204_._peg_._2945
2. 5'-deoxy-5-fluorocytidine aminohydrolase (rxn11749_c), EC 3.5.4.5
   H2O + H+ + 5'-Deoxy-5-fluorocytidine <-> NH3 + Doxifluridine  (cytosol)
   Genes: 1590_._204_._peg_._468

Styrene degradation
1. AMID5 (rxn03839_c), EC 3.5.1.4
   H2O + Acrylamide -> NH3 + Acrylate  (cytosol)
   Genes: 1590_._204_._peg_._711

C5-Branched dibasic acid metabolism
1. methyloxaloacetate carboxy-lyase (2-oxobutanoate-forming) (rxn00736_c), EC 4.1.1.3
   CO2 + 2-Oxobutyrate <-> H+ + Methyloxaloacetate  (cytosol)
   Genes: 1590_._204_._peg_._347

Tyrosine metabolism
1. 4-Hydroxyphenylpyruvate:oxygen oxidoreductase (decarboxylating) (rxn00033_c), EC 1.2.3.13
   O2 + 2 p-hydroxyphenylpyruvate <-> 2 CO2 + 2 4-Hydroxyphenylacetate  (cytosol)
   Genes: 1590_._204_._peg_._1579 or 1590_._204_._peg_._1580 or 1590_._204_._peg_._1582 or 1590_._204_._peg_._2087 or 1590_._204_._peg_._2089 or 1590_._204_._peg_._3019
2. 3,4-Dihydroxyphenylethyleneglycol:NAD+ oxidoreductase (rxn03333_c), EC 1.1.1.1
   NAD + 3,4-Dihydroxyphenylethyleneglycol <-> NADH + H+ + 3,4-Dihydroxymandelaldehyde  (cytosol)
   Genes: 1590_._204_._peg_._1080 or 1590_._204_._peg_._1650 or 1590_._204_._peg_._2749 or 1590_._204_._peg_._2900 or 1590_._204_._peg_._413

sedoheptulose bisphosphate bypass
1. ATP:Sedoheptulose 7-phosphate 1-phosphotransferase (rxn01343_c), EC 2.7.1.11
   ATP + Sedoheptulose7-phosphate <-> ADP + H+ + Sedoheptulose 1,7-bisphosphate  (cytosol)
   Genes: 1590_._204_._peg_._205 or (1590_._204_._peg_._1147 or 1590_._204_._peg_._1945)

pentose phosphate pathway (oxidative branch) I
1. D-glucose-6-phosphate:NADP+ 1-oxidoreductase (rxn00604_c), EC 1.1.1.363, 1.1.1.49
   NADP + D-glucose-6-phosphate <-> NADPH + H+ + 6-phospho-D-glucono-1-5-lactone  (cytosol)
   Genes: 1590_._204_._peg_._2980

superpathway of pentose and pentitol degradation
1. D-Arabinonate hydro-lyase (rxn02172_c), EC 4.2.1.5
   D-Arabinonate <-> H2O + 2-Dehydro-3-deoxy-D-xylonate  (cytosol)
   Genes: 1590_._204_._peg_._2398

superpathway of ergosterol biosynthesis I
1. Squalene synthase (rxn04147_c), EC 2.5.1.21
   NADP + 2 PPi + H+ + Supraene -> NADPH + 2 Farnesyldiphosphate  (cytosol)

L-leucine degradation I
1. 4-methyl-2-oxopentanoate:NAD+ oxidoreductase (CoA-mehtylpropanoylating) (rxn01207_c), EC 1.2.1.25
   NAD + CoA + 4MOP -> NADH + CO2 + Isovaleryl-CoA  (cytosol)

L-isoleucine degradation I
1. (S)-3-methyl-2-oxopentanoate:NAD+ 2-oxidoreductase (CoA-methylbutanoylating) (rxn02269_c), EC 1.2.1.-, 1.2.1.25
   NAD + CoA + 3MOP -> NADH + CO2 + 2-Methylbutyryl-CoA  (cytosol)

enterobacterial common antigen biosynthesis
1. UDP-N-acetyl-D-glucosamine:undecaprenyl-phosphate N-acetyl-D-glucosamine phosphotransferase (rxn08040_c), EC 2.7.8.33
   UDP-N-acetylglucosamine + Undecaprenylphosphate -> UMP + Undecaprenyl diphospho N-acetyl-glucosamine  (cytosol)